One subsystem of KBase model GCF_000250655.1, a genome-scale metabolic model of Paenibacillus mucilaginosus 3016: 5 reactions and 8 genes.
The model file names no subsystems; reactions are grouped by the subsystem or pathway that their identifiers have in BiGG, VMH, KEGG or MetaCyc, so a group may be only a fragment of its pathway.

- APS + FADH2 → FAD + AMP + 2 H+ + Sulfite in the cytosol. AMP,sulfite:acceptor oxidoreductase (adenosine-5'-phosphosulfate-forming) (EC 1.8.99.2), encoded by PM3016_RS16840 and PM3016_RS16835. KEGG R08553.
- 3-phosphoadenylylsulfate + trdrd ⇌ Adenosine 3-5-bisphosphate + H+ + Sulfite + trdox in the cytosol. adenosine 3',5'-bisphosphate,sulfite:oxidized-thioredoxin oxidoreductase (3'-phosphoadenosine-5'-phosphosulfate -forming) (EC 1.8.4.8), encoded by PM3016_RS34480. KEGG R02021.
- 3 H2O + 3 NADP + H2S ⇌ 3 NADPH + 3 H+ + Sulfite in the cytosol. hydrogen-sulfide:NADP+ oxidoreductase (EC 1.8.1.2, 1.8.2.2), encoded by PM3016_RS10315 and PM3016_RS22155 and PM3016_RS22150. KEGG R00858.
- APS + trdrd → AMP + H+ + Sulfite + trdox in the cytosol. AMP,sulfite:thioredoxin-disulfide oxidoreductase(adenosine-5'-phosphosulfate-forming) (EC 1.8.4.10), encoded by PM3016_RS34480. KEGG R07176.
- O2 + FMNH2 + methanesulfonate → H2O + FMN + Formaldehyde + H+ + Sulfite in the cytosol. FMNH2-dependent monooxygenase (methanesulfonate) (EC 1.14.14.34), encoded by PM3016_RS21510 and PM3016_RS16350.

Genes: PM3016_RS16840, PM3016_RS16835, PM3016_RS34480, PM3016_RS21510, PM3016_RS16350, PM3016_RS10315, PM3016_RS22155, PM3016_RS22150

Subsystem: Sulfur metabolism